One subsystem of 1244529.3 (emmamglass/PATHGENN), a genome-scale metabolic model of Campylobacter fetus subsp. testudinum Sp3: 6 reactions and 1 gene.
The model file names no subsystems; reactions are grouped by the subsystem or pathway that their identifiers have in BiGG, VMH, KEGG or MetaCyc, so a group may be only a fragment of its pathway.
Gene identifiers with a prefix, such as camp:CFT03427_0205, appear to be sequence matches in KEGG and can belong to other species.

1. 2-(2'-methylthio)ethylmalate hydroxymutase, EC 5.4.4.-
   2-(2'-Methylthio)ethylmalate <-> 3-(2'-Methylthio)ethylmalate  (cytosol)
   Genes: camp:CFT03427_0205

2. 2-(3'-methylthio)heptylmalate hydroxymutase, EC 5.4.4.-
   2-(7'-Methylthio)heptylmalate <-> 3-(7'-Methylthio)heptylmalate  (cytosol)
   Genes: camp:CFT03427_0205

3. 2-(3'-methylthio)butylmalate hydroxymutase, EC 5.4.4.-
   2-(4'-Methylthio)butylmalate <-> 3-(4'-Methylthio)butylmalate  (cytosol)
   Genes: camp:CFT03427_0205

4. 2-(3'-methylthio)pentylmalate hydroxymutase, EC 5.4.4.-
   2-(5'-Methylthio)pentylmalate <-> 3-(5'-Methylthio)pentylmalate  (cytosol)
   Genes: camp:CFT03427_0205

5. 2-(3'-methylthio)hexylmalate hydroxymutase, EC 5.4.4.-
   2-(6'-Methylthio)hexylmalate <-> 3-(6'-Methylthio)hexylmalate  (cytosol)
   Genes: camp:CFT03427_0205

6. 2-(3'-methylthio)propylmalate hydroxymutase, EC 5.4.4.-
   2-(3'-Methylthio)propylmalate <-> 3-(3'-Methylthio)propylmalate  (cytosol)
   Genes: camp:CFT03427_0205

Subsystem: Glucosinolate biosynthesis